Cardiolipin Biosynthesis CL(20:3(11Z,14Z,17Z)/18:2(9Z,12Z)/18:1(9Z)/20:2(11Z,14Z)) (SMP0242720)

Organism: Homo sapiens
Category: Metabolite Pathway / Metabolic

Description
Cardiolipin (CL) is an important component of the inner mitochondrial membrane where it constitutes about 20% of the total lipid composition. It is essential for the optimal function of numerous enzymes that are involved in mitochondrial energy metabolism (Wikipedia). Cardiolipin biosynthesis occurs mainly in the mitochondria, but there also exists an alternative synthesis route for CDP-diacylglycerol that takes place in the endoplasmic reticulum. This second route may supplement this pathway. All membrane-localized enzymes are coloured dark green in the image. First, dihydroxyacetone phosphate (or glycerone phosphate) from glycolysis is used by the cytosolic enzyme glycerol-3-phosphate dehydrogenase [NAD(+)] to synthesize sn-glycerol 3-phosphate. Second, the mitochondrial outer membrane enzyme glycerol-3-phosphate acyltransferase esterifies an acyl-group to the sn-1 position of sn-glycerol 3-phosphate to form 1-acyl-sn-glycerol 3-phosphate (lysophosphatidic acid or LPA). Third, the enzyme 1-acyl-sn-glycerol-3-phosphate acyltransferase converts LPA into phosphatidic acid (PA or 1,2-diacyl-sn-glycerol 3-phosphate) by esterifying an acyl-group to the sn-2 position of the glycerol backbone. PA is then transferred to the inner mitochondrial membrane to continue cardiolipin synthesis. Fourth, magnesium-dependent phosphatidate cytidylyltransferase catalyzes the conversion of PA into CDP-diacylglycerol. Fifth, CDP-diacylglycerol--glycerol-3-phosphate 3-phosphatidyltransferase synthesizes phosphatidylglycerophosphate (PGP). Sixth, phosphatidylglycerophosphatase and protein-tyrosine phosphatase dephosphorylates PGP to form phosphatidylglycerol (PG). Last, cardiolipin synthase catalyzes the synthesis of cardiolipin by transferring a phosphatidyl group from a second CDP-diacylglycerol to PG. It requires a divalent metal cation cofactor.

Proteins
Glycerol-3-phosphate dehydrogenase [NAD(+)], cytoplasmic (GPD1, P21695); 1-Acyl-sn-glycerol-3-phosphate acyltransferase epsilon (AGPAT5, Q9NUQ2); Phosphatidate cytidylyltransferase 2 (CDS2, O95674); CDP-diacylglycerol--glycerol-3-phosphate 3-phosphatidyltransferase, mitochondrial (PGS1, Q32NB8); Phosphatidylglycerophosphatase and protein-tyrosine phosphatase 1 (PTPMT1, Q8WUK0); Cardiolipin synthase (CRLS1, Q9UJA2); Glycerol-3-phosphate acyltransferase

Genes in the diagram
GPAM

Metabolites
Coenzyme A; Cytidine monophosphate; Cytidine triphosphate; Dihydroxyacetone phosphate; Eicosatrienoyl-CoA; Glycerol 3-phosphate; Hydrogen Ion; Linoleoyl-CoA; NAD; NADH; PG(16:0/16:0); Phosphate; Pyrophosphate; Water

Reactions among these elements
1. Dihydroxyacetone phosphate + NADH => Glycerol 3-phosphate + NAD; enzyme: Glycerol-3-phosphate dehydrogenase [NAD(+)], cytoplasmic (GPD1)

References
PMID 16678169, PMID 21173190, PMID 22409430, PMID 18238778, PMID 16460752, PMID 24549054, PMID 7772607, PMID 14702039, PMID 17974005